Cardiolipin Biosynthesis CL(10:0/14:1(9Z)/16:1(11Z)/24:0) (PW004587)

Organism: Saccharomyces cerevisiae S288C
Source: YMDB

Reactions of these enzymes among the pathway's metabolites:
1. PA(10:0/14:1(9Z)) + Hydrogen Ion + Cytidine triphosphate => Pyrophosphate + CDP-DG(10:0/14:1(9Z)); enzyme: Phosphatidate cytidylyltransferase (CDS1), Phosphatidate cytidylyltransferase, mitochondrial (TAM41)
2. CDP-DG(10:0/14:1(9Z)) + Glycerol 3-phosphate => PGP(16:0/16:0) + Hydrogen Ion + Cytidine monophosphate; enzyme: CDP-diacylglycerol--glycerol-3-phosphate 3-phosphatidyltransferase (PGS1)
3. PGP(16:0/16:0) + water => phosphate + PG(16:0/16:0); enzyme: Phosphatidylglycerophosphatase GEP4, mitochondrial (GEP4)
4. PG(16:0/16:0) + CDP-DG(16:1(11Z)/24:0) => Cytidine monophosphate + Hydrogen Ion + CL(10:0/14:1(9Z)/16:1(11Z)/24:0); enzyme: Cardiolipin synthase (CRD1)
5. CL(10:0/14:1(9Z)/16:1(11Z)/24:0) => 1-MLCL(0:0/16:0/16:0/16:0); enzyme: Cld1p (N1P9W4)
6. 2-MLCL(16:0/16:0/16:0/0:0) => CL(10:0/14:1(9Z)/16:1(11Z)/24:0); enzyme: Taz1p (N1NWI7)

Proteins:
Probable 1-acyl-sn-glycerol-3-phosphate acyltransferase (SLC1, YDL052C, P33333); Glycerol-3-phosphate O-acyltransferase 1 (GPT1, YBL011W, P32784); Glycerol-3-phosphate O-acyltransferase 2 (GPT2, YKR067W, P36148); Lysophospholipid acyltransferase (ALE1, YOR175C, Q08548); CDP-diacylglycerol--glycerol-3-phosphate 3-phosphatidyltransferase (PGS1, YCL004W, P25578); Phosphatidate cytidylyltransferase (CDS1, YBR029C, P38221); Cardiolipin synthase (CRD1, YDL142C, Q07560); Lipase 5 (TGL5, YOR081C, Q12043); Lipase 4 (TGL4, YKR089C, P36165); Phosphatidylglycerophosphatase GEP4, mitochondrial (GEP4, YHR100C, P38812); Taz1p (N1NWI7); Cld1p (N1P9W4); Mitochondrial distribution and morphology protein 35 (MDM35, YKL053C-A, O60200); Mitochondrial distribution and morphology protein 10 (MDM10, YAL010C, P18409); Maintenance of mitochondrial morphology protein 1 (MMM1, YLL006W, P41800); Mitochondrial distribution and morphology protein 34 (MDM34, YGL219C, P53083); Phosphatidate cytidylyltransferase, mitochondrial (TAM41, YGR046W, P53230); Protein UPS1, mitochondrial (UPS1, YLR193C, Q05776); Lysophosphatidic acid:oleoyl-CoA acyltransferase 1 (LOA1, YPR139C, Q06508); Mitochondrial distribution and morphology protein 12 (MDM12, YOL009C, Q92328)

Metabolites:
Coenzyme A; Glycerol 3-phosphate; Pyrophosphate; LPA(16:0/0:0); Cytidine triphosphate; Palmityl-CoA; Dihydroxyacetone phosphate; Cytidine monophosphate; NADPH; NADP; hexadec-2-enoyl-CoA; palmitoyl-CoA; hydron; water; phosphate; PA(16:0/16:1(9Z)); CL(10:0/14:1(9Z)/16:1(11Z)/24:0); 1-MLCL(0:0/16:0/16:0/16:0); 2-MLCL(16:0/16:0/16:0/0:0); CDP-DG(10:0/14:1(9Z)); CDP-DG(16:1(11Z)/24:0); PA(10:0/14:1(9Z)); PGP(16:0/16:0); PG(16:0/16:0); Glycerone phosphate